Pyruvate metabolism in an organism or community that the file does not name
Subsystem of SRR9206344.asm1 (Gibbons-Lab/2021_microbiome_course_data), a genome-scale metabolic model of an organism or community that the file does not name. It holds 20 reactions and 24 genes.
The model file names no subsystems; reactions are grouped by the subsystem or pathway that their identifiers have in BiGG, VMH, KEGG or MetaCyc, so a group may be only a fragment of its pathway.

1. AADb
   Acetate + ATP ⇌ Acetyl-adenylate + Diphosphate  (cytosol)
   Genes: k141_1_140

2. AADa
   Acetyl-adenylate + CoA ⇌ Acetyl-CoA + AMP  (cytosol)
   Genes: k141_1_140

3. Acetaldehyde dehydrogenase (acetylating) (ACALD), EC 1.2.1.10
   Acetaldehyde + CoA + NAD+ ⇌ Acetyl-CoA + H+ + NADH  (cytosol)
   Genes: k141_1_54 or k141_35_27

4. Phosphotransacetylase (PTAr), EC 2.3.1.8
   Acetyl-CoA + Phosphate ⇌ Acetyl phosphate + CoA  (cytosol)
   Genes: k141_13_60 or k141_68_40

5. Acetate kinase (ACKr), EC 2.7.2.1, 2.7.2.15
   Acetate + ATP ⇌ Acetyl phosphate + ADP  (cytosol)
   Genes: k141_13_61 or k141_31_37

6. Succinyl-CoA:acetate CoA transferase (SUCOAACTr), EC 2.8.3.18
   Acetate + Succinyl-CoA ⇌ Acetyl-CoA + Succinate  (cytosol)
   Genes: k141_63_154

7. Acetyl-CoA synthetase (ACS), EC 6.2.1.1
   Acetate + ATP + CoA → Acetyl-CoA + AMP + Diphosphate  (cytosol)
   Genes: k141_1_140

8. Aldose reductase (acetol) (ALR3)
   Acetol cytosol + H+ + NADPH → (S)-Propane-1,2-diol + NADP+  (cytosol)
   Genes: k141_29_95 or k141_42_114

9. Sodium transport out via ABC system (NAabcO), EC 3.6.3.15, 3.6.3.7
   ATP [cytosol] + H2O [cytosol] + Sodium [cytosol] → ADP [cytosol] + H+ [cytosol] + Sodium [extracellular space] + Phosphate [cytosol]
   Genes: k141_29_76 or (k141_63_123 and k141_63_124)

10. Oxaloacetate decarboxylase (OAADC), EC 1.1.1.38, 1.1.1.40, 4.1.1.3
   H+ + Oxaloacetate → CO2 + Pyruvate  (cytosol)
   Genes: k141_68_40 or (k141_28_39 and k141_66_6)

11. D3AIBT
   D-3-Amino-isobutanoate + Pyruvate ⇌ 2-Methyl-3-oxopropanoate + L-Alanine  (cytosol)

12. D-lactate dehydrogenase (LDH_D), EC 1.1.1.28
   D-Lactate + NAD+ ⇌ H+ + NADH + Pyruvate  (cytosol)
   Genes: k141_42_117

13. Pyruvate formate lyase (PFL), EC 2.3.1.54
   CoA + Pyruvate → Acetyl-CoA + Formate  (cytosol)
   Genes: k141_38_17 or k141_38_18 or k141_48_156 or (k141_38_17 and k141_38_18) or (k141_38_18 and k141_48_155) or (k141_48_155 and k141_48_156)

14. Pyruvate flavodoxin oxidoreductase (PFOR), EC 1.2.7.-, 1.2.7.1
   CoA + Flavodoxin (oxidized) - obsolete + H+ + Pyruvate → Acetyl-CoA + CO2 + Flavodoxin (reduced) - obsolete  (cytosol)
   Genes: k141_13_28

15. Oxaloacetate decarboxylase sodium pump (OAADCS)
   H+ [cytosol] + 2 Sodium [cytosol] + Oxaloacetate [cytosol] → CO2 [cytosol] + 2 Sodium [periplasm] + Pyruvate [cytosol]
   Genes: k141_28_39 and k141_66_6

16. Alcohol dehydrogenase  reverse rxn  acetaldehyde   ethanol (ALCD2ir), EC 1.1.1.1, 1.1.1.71
   Acetaldehyde + H+ + NADH ⇌ Ethanol + NAD+  (cytosol)
   Genes: k141_35_27

17. Alcohol dehydrogenase (ethanol) (ALCD2x), EC 1.1.1.1, 1.1.1.71
   Ethanol + NAD+ ⇌ Acetaldehyde + H+ + NADH  (cytosol)
   Genes: k141_1_54 or k141_35_27

18. D-Lactaldehyde NAD+ oxidoreductase (glutathione-formylating) (LALDO)
   Reduced glutathione + D-Lactaldehyde + NAD+ ⇌ H+ + (R)-S-Lactoylglutathione + NADH  (cytosol)

19. MLG
   Reduced glutathione + H+ + Methylglyoxal → S-lactoyl-glutathione  (cytosol)
   Genes: k141_42_57 or k141_64_6

20. SLGH
   H2O + S-lactoyl-glutathione → Reduced glutathione + 2 H+ + D-Lactate  (cytosol)
   Genes: k141_51_25

Genes: k141_1_140, k141_1_54, k141_35_27, k141_13_61, k141_31_37, k141_29_95, k141_42_114, k141_42_117, k141_42_57, k141_64_6, k141_29_76, k141_63_123, k141_63_124, k141_68_40, k141_28_39, k141_66_6, k141_38_17, k141_38_18, k141_48_156, k141_48_155, k141_13_28, k141_13_60, k141_51_25, k141_63_154